# Cardiolipin Biosynthesis CL(20:4(5Z,8Z,11Z,14Z)/16:1(9Z)/20:4(5Z,8Z,11Z,14Z)/22:6(4Z,7Z,10Z,13Z,16Z,19Z)) (SMP0095075, PW096096)

Organism: Rattus norvegicus
Category: Metabolic

## Description
Cardiolipin (CL) is an important component of the inner mitochondrial membrane where it constitutes about 20% of the total lipid composition. It is essential for the optimal function of numerous enzymes that are involved in mitochondrial energy metabolism (Wikipedia). Cardiolipin biosynthesis occurs mainly in the mitochondria, but there also exists an alternative synthesis route for CDP-diacylglycerol that takes place in the endoplasmic reticulum. This second route may supplement this pathway. All membrane-localized enzymes are coloured dark green in the image. First, dihydroxyacetone phosphate (or glycerone phosphate) from glycolysis is used by the cytosolic enzyme glycerol-3-phosphate dehydrogenase [NAD(+)] to synthesize sn-glycerol 3-phosphate. Second, the mitochondrial outer membrane enzyme glycerol-3-phosphate acyltransferase esterifies an acyl-group to the sn-1 position of sn-glycerol 3-phosphate to form 1-acyl-sn-glycerol 3-phosphate (lysophosphatidic acid or LPA). Third, the enzyme 1-acyl-sn-glycerol-3-phosphate acyltransferase converts LPA into phosphatidic acid (PA or 1,2-diacyl-sn-glycerol 3-phosphate) by esterifying an acyl-group to the sn-2 position of the glycerol backbone. PA is then transferred to the inner mitochondrial membrane to continue cardiolipin synthesis. Fourth, magnesium-dependent phosphatidate cytidylyltransferase catalyzes the conversion of PA into CDP-diacylglycerol. Fifth, CDP-diacylglycerol--glycerol-3-phosphate 3-phosphatidyltransferase synthesizes phosphatidylglycerophosphate (PGP). Sixth, phosphatidylglycerophosphatase and protein-tyrosine phosphatase dephosphorylates PGP to form phosphatidylglycerol (PG). Last, cardiolipin synthase catalyzes the synthesis of cardiolipin by transferring a phosphatidyl group from a second CDP-diacylglycerol to PG. It requires a divalent metal cation cofactor.

## Reactions
1. NADH + Dihydroxyacetone phosphate + Hydrogen Ion => NAD + Glycerol 3-phosphate; enzyme: Glycerol-3-phosphate dehydrogenase [NAD(+)], cytoplasmic (Gpd1l)
2. Arachidonyl-CoA + Glycerol 3-phosphate => Coenzyme A + LPA(20:4(5Z,8Z,11Z,14Z)/0:0); enzyme: Glycerol-3-phosphate acyltransferase 2, mitochondrial (Gpat2)
3. LPA(20:4(5Z,8Z,11Z,14Z)/0:0) + Palmitoleyl-CoA => Coenzyme A + PA(20:4(5Z,8Z,11Z,14Z)/16:1(9Z)); enzyme: 1-acylglycerol-3-phosphate O-acyltransferase 1
4. Transport: PA(20:4(5Z,8Z,11Z,14Z)/16:1(9Z)) [Mitochondrial Outer Membrane] => PA(20:4(5Z,8Z,11Z,14Z)/16:1(9Z)) [Mitochondrial Inner Membrane]
5. Cytidine triphosphate + PA(20:4(5Z,8Z,11Z,14Z)/16:1(9Z)) => Pyrophosphate + CDP-DG(20:4(5Z,8Z,11Z,14Z)/16:1(9Z)); enzyme: Phosphatidate cytidylyltransferase (Cds2); EC 2.7.7.41
6. Glycerol 3-phosphate + CDP-DG(20:4(5Z,8Z,11Z,14Z)/16:1(9Z)) => Cytidine monophosphate + PGP(20:4(5Z,8Z,11Z,14Z)/16:1(9Z)); enzyme: CDP-diacylglycerol--glycerol-3-phosphate 3-phosphatidyltransferase (Pgs1); EC 2.7.8.5
7. Water + PGP(20:4(5Z,8Z,11Z,14Z)/16:1(9Z)) => PG(20:4(5Z,8Z,11Z,14Z)/16:1(9Z)) + Phosphate; enzyme: Phosphatidylglycerophosphatase and protein-tyrosine phosphatase 1 (Ptpmt1)
8. CDP-DG(20:4(5Z,8Z,11Z,14Z)/22:6(4Z,7Z,10Z,13Z,16Z,19Z)) + PG(20:4(5Z,8Z,11Z,14Z)/16:1(9Z)) => Cytidine monophosphate + CL(20:4(5Z,8Z,11Z,14Z)/16:1(9Z)/20:4(5Z,8Z,11Z,14Z)/22:6(4Z,7Z,10Z,13Z,16Z,19Z)); enzyme: Cardiolipin synthase (CMP-forming) (Crls1)

## Linked pathways
Glycolysis via Dihydroxyacetone phosphate

## Proteins
Phosphatidate cytidylyltransferase (Cds2, G3V8W2); Phosphatidylglycerophosphatase and protein-tyrosine phosphatase 1 (Ptpmt1, G3V7B6); CDP-diacylglycerol--glycerol-3-phosphate 3-phosphatidyltransferase (Pgs1, D4A5W8); Cardiolipin synthase (CMP-forming) (Crls1, Q5U2V5); Glycerol-3-phosphate dehydrogenase [NAD(+)] (Gpd1l, D3ZAP9); Glycerol-3-phosphate acyltransferase 2, mitochondrial (Gpat2, D3ZI76); 1-acylglycerol-3-phosphate O-acyltransferase 1

## Metabolites
Arachidonyl-CoA; CDP-DG(20:4(5Z,8Z,11Z,14Z)/16:1(9Z)); CDP-DG(20:4(5Z,8Z,11Z,14Z)/22:6(4Z,7Z,10Z,13Z,16Z,19Z)); CL(20:4(5Z,8Z,11Z,14Z)/16:1(9Z)/20:4(5Z,8Z,11Z,14Z)/22:6(4Z,7Z,10Z,13Z,16Z,19Z)); Coenzyme A; Cytidine monophosphate; Cytidine triphosphate; Dihydroxyacetone phosphate; Glycerol 3-phosphate; Hydrogen Ion; LPA(20:4(5Z,8Z,11Z,14Z)/0:0); NAD; NADH; PA(20:4(5Z,8Z,11Z,14Z)/16:1(9Z)); PG(20:4(5Z,8Z,11Z,14Z)/16:1(9Z)); PGP(20:4(5Z,8Z,11Z,14Z)/16:1(9Z)); Palmitoleyl-CoA; Phosphate; Pyrophosphate; Water